Folate metabolism in Campylobacter jejuni subsp jejuni 1213
Subsystem of AGORA2 Campylobacter jejuni subsp jejuni 1213, a genome-scale metabolic model of Campylobacter jejuni subsp jejuni 1213, version 2.01. It holds 29 reactions and 23 genes.

1. 4-amino-4-deoxychorismate synthase, EC 2.6.1.85
   chorismate + L-glutamine → 4-amino-4-deoxychorismate + L-glutamate  (cytosol)
   Genes: 889230.3.1088_21.peg or 889230.3.1089_22.peg

2. 4-aminobenzoate synthase, EC 4.1.3.38
   4-amino-4-deoxychorismate → 4-Aminobenzoate + H+ + Pyruvate  (cytosol)
   Genes: 889230.3.1089_22.peg

3. dihydropteroate synthase, EC 2.5.1.15
   2-Amino-4-hydroxy-6-hydroxymethyl-7,8-dihydropteridine + 4-Aminobenzoate → Dihydropteroate + H2O  (cytosol)
   Genes: (WP_002921221.1 or CJE52_RS07755) or WP_002921730.1

4. dihydrofolate synthase, EC 6.3.2.12
   ATP + Dihydropteroate + L-glutamate → ADP + 7,8-Dihydrofolate + H+ + phosphate  (cytosol)
   Genes: 889230.3.324_11_19.peg

5. dihydrofolate reductase, EC 1.5.1.3
   7,8-Dihydrofolate + NADP+ ⇌ Folate + NADPH  (cytosol)
   Genes: CJE52_RS07755

6. Dihydrofolate Reductase, EC 1.5.1.3
   7,8-Dihydrofolate + H+ + NADPH ⇌ NADP+ + 5,6,7,8-Tetrahydrofolate  (cytosol)
   Genes: 889230.3.162_13.peg

7. 5-Formyltetrahydrofolate:L-glutamate N-formiminotransferase
   5-formyltetrahydrofolate(2-) + L-glutamate ⇌ H+ + N-Formyl-L-glutamate + 5,6,7,8-Tetrahydrofolate  (cytosol)
   Genes: WP_002866723.1 or CJE52_RS00925

8. TetrahydrofolateL-glutamate gamma-ligase (ADP-forming), EC 6.3.2.17
   ATP + L-glutamate + 5,6,7,8-Tetrahydrofolate → ADP + H+ + phosphate + Tetrahydrofolyl-[Glu](2)  (cytosol)
   Genes: 889230.3.324_11_19.peg

9. Glutamate formiminotransferase (EC 2.1.2.5) @ Glutamate formyltransferase
   5-Formiminotetrahydrofolate + L-glutamate ⇌ N-Formimidoyl-L-glutamate + H+ + 5,6,7,8-Tetrahydrofolate  (cytosol)
   Genes: WP_002866723.1 or CJE52_RS00925

10. Glycine Cleavage System, EC 2.1.2.10
   Glycine + NAD+ + 5,6,7,8-Tetrahydrofolate → CO2 + 5,10-Methylenetetrahydrofolate + NADH + Ammonium  (cytosol)
   Genes: CJE52_RS01400 or WP_002922708.1

11. methylenetetrahydrofolate reductase NADPH2, EC 1.5.1.20
   5-Methyltetrahydrofolate + NADP+ ⇌ 2 H+ + 5,10-Methylenetetrahydrofolate + NADPH  (cytosol)
   Genes: CJE52_RS07150

12. Methylenetetrahydrofolate Dehydrogenase (NADP), EC 1.5.1.5
   5,10-Methylenetetrahydrofolate + NADP+ ⇌ 5,10-Methenyltetrahydrofolate + NADPH  (cytosol)
   Genes: CJE52_RS02870 and CJE52_RS02870

13. aminomethyltransferase
   5-formyltetrahydrofolate(2-) + H+ ⇌ H2O + 5,10-Methenyltetrahydrofolate  (cytosol)
   Genes: WP_002922708.1 or CJE52_RS01400

14. Methenyltetrahydrofolate Cyclohydrolase, EC 3.5.4.9
   H2O + 5,10-Methenyltetrahydrofolate ⇌ 10-Formyltetrahydrofolate + H+  (cytosol)
   Genes: CJE52_RS02870 and CJE52_RS02870

15. Folylpolyglutamate Synthetase (10Fthf), EC 6.3.2.17
   10-Formyltetrahydrofolate + ATP + 4 L-glutamate → 10-formyltetrahydrofolate-[Glu](5) + ADP + 3 H2O + H+ + phosphate  (cytosol)
   Genes: CJE52_RS06925 and CJE52_RS06925

16. formyltetrahydrofolate deformylase, EC 3.5.1.10
   10-Formyltetrahydrofolate + H2O → Formate + H+ + 5,6,7,8-Tetrahydrofolate  (cytosol)
   Genes: CJE52_RS05445 or WP_002852510.1

17. Formate:dihydrofolate ligase (ADP-forming)
   ATP + 7,8-Dihydrofolate + Formate ⇌ 10-Formyldihydrofolate + ADP + phosphate  (cytosol)
   Genes: WP_002922267.1

18. rxn03005
   N2-Formyl-N1-(5-phospho-D-ribosyl)glycinamide + 2 H+ + 5,6,7,8-Tetrahydrofolate ⇌ N1-(5-Phospho-D-ribosyl)glycinamide + H2O + 5,10-Methenyltetrahydrofolate  (cytosol)
   Genes: CJE52_RS01400 or WP_002922708.1

19. dihydropteroate synthase, EC 2.5.1.15
   2-Amino-4-hydroxy-6-hydroxymethyl-7,8-dihydropteridine diphosphate + 4-Aminobenzoate → Dihydropteroate + Diphosphate  (cytosol)
   Genes: 889230.3.162_13.peg

20. Meso-diaminopimelate D-dehydrogenase, EC 1.4.1.16
   meso-2,6-Diaminoheptanedioate + H2O + NADP+ ⇌ H+ + L-2-Amino-6-oxopimelate + NADPH + Ammonium  (cytosol)
   Genes: 889230.3.1027.peg

21. Dihydroneopterin triphosphate pyrophosphatase, EC 3.6.1.-
   7,8-dihydroneopterin 3-triphosphate(4-) + H2O → Dihydroneopterin monophosphate + H+ + Diphosphate  (cytosol)

22. Dihydroneopterin monophosphate dephosphorylase, EC 3.6.1.-
   Dihydroneopterin monophosphate + H2O → Dihydroneopterin + phosphate  (cytosol)

23. dihydroneopterin aldolase, EC 4.1.2.25
   Dihydroneopterin → 2-Amino-4-hydroxy-6-hydroxymethyl-7,8-dihydropteridine + glycolaldehyde  (cytosol)
   Genes: 889230.3.395_7.peg

24. 2-amino-4-hydroxy-6-hydroxymethyldihydropteridine diphosphokinase, EC 2.7.6.3
   2-Amino-4-hydroxy-6-hydroxymethyl-7,8-dihydropteridine + ATP → 2-Amino-4-hydroxy-6-hydroxymethyl-7,8-dihydropteridine diphosphate + AMP + H+  (cytosol)
   Genes: 889230.3.1535.peg

25. 5-Formethyltetrahydrofolate Cyclo-Ligase, EC 6.3.3.2
   5-formyltetrahydrofolate(2-) + ATP → ADP + 5,10-Methenyltetrahydrofolate + phosphate  (cytosol)
   Genes: WP_002860439.1 or CJE52_RS07180

26. GTP 7, 8-8, 9-Dihydrolase, EC 3.5.4.16
   GTP + H2O → Formamidopyrimidine nucleoside triphosphate  (cytosol)
   Genes: CJE52_RS01435

27. Formamidopyrimidine Nucleoside Triphosphate 7, 8-8, 9-Dihydrolase, EC 3.5.4.16
   Formamidopyrimidine nucleoside triphosphate + H2O → 2,5-Diaminopyrimidine nucleoside triphosphate + Formate + H+  (cytosol)
   Genes: CJE52_RS01435

28. GTP 7, 8-8, 9-Dihydrolase, EC 3.5.4.16
   2,5-Diaminopyrimidine nucleoside triphosphate → 2,5-Diamino-6-(5-triphosphoryl-3,4-trihydroxy-2-oxopentyl)- amino-4-oxopyrimidine  (cytosol)
   Genes: CJE52_RS01435

29. 2-Amino-4-Hydroxy-6- (Erythro-1, 2, 3-Trihydroxypropyl) Dihydropteridine Triphosphate 7, 8-8, 9-Dihydrolase, EC 3.5.4.16
   7,8-dihydroneopterin 3-triphosphate(4-) + H2O → 2,5-Diamino-6-(5-triphosphoryl-3,4-trihydroxy-2-oxopentyl)- amino-4-oxopyrimidine  (cytosol)
   Genes: CJE52_RS01435

Genes: WP_002866723.1, CJE52_RS00925, 889230.3.1089_22.peg, 889230.3.1088_21.peg, 889230.3.1027.peg, CJE52_RS07755, 889230.3.162_13.peg, 889230.3.324_11_19.peg, 889230.3.395_7.peg, WP_002921221.1, WP_002921730.1, WP_002922267.1, WP_002922708.1, CJE52_RS01400, CJE52_RS06925, WP_002860439.1, CJE52_RS07180, CJE52_RS05445, WP_002852510.1, 889230.3.1535.peg, CJE52_RS07150, CJE52_RS02870, CJE52_RS01435